One subsystem of SRR9205586.asm1 (Gibbons-Lab/2021_microbiome_course_data), a genome-scale metabolic model of an organism or community that the file does not name: 5 reactions and 4 genes.
The model file names no subsystems; reactions are grouped by the subsystem or pathway that their identifiers have in BiGG, VMH, KEGG or MetaCyc, so a group may be only a fragment of its pathway.

1. Alpha-glucuronidase, de-branching xylan
   H2O + Xylan (4 backbone units, 1 glcur side chain) <=> D-Glucuronate + Xylotetraose  (cytosol)
   Genes: k141_106_81

2. Exo-xylosidase
   3 H2O + Xylotetraose <=> 4 D-Xylose  (cytosol)
   Genes: k141_62_200 or k141_70_55

3. Exo-xylosidase
   2 H2O + Xylotriose <=> 3 D-Xylose  (cytosol)
   Genes: k141_62_200 or k141_70_55

4. Exo-xylosidase
   H2O + Xylobiose <=> 2 D-Xylose  (cytosol)
   Genes: k141_62_200 or k141_70_55

5. Xylanase (endo-acting) (extracellular)
   H2O + Xylan (8 backbone units, 2 glcur side chain) => 2 Xylan (4 backbone units, 1 glcur side chain)  (extracellular space)
   Genes: k141_106_79

Subsystem: Xylan Metabolism